Cardiolipin Biosynthesis CL(8:0/12:0/18:2(9Z,11Z)/a-25:0) (SMP0227168)

Organism: Homo sapiens
Category: Metabolite Pathway / Metabolic

Reactions among these elements
1. Dihydroxyacetone phosphate + NADH => Glycerol 3-phosphate + NAD; enzyme: Glycerol-3-phosphate dehydrogenase [NAD(+)], cytoplasmic (GPD1)
2. Octanoyl-CoA + Glycerol 3-phosphate => Coenzyme A + LysoPA(8:0/0:0); enzyme: Glycerol-3-phosphate acyltransferase (GPAM)
3. LysoPA(8:0/0:0) + Lauroyl-CoA => Coenzyme A + PA(8:0/12:0); enzyme: 1-Acyl-sn-glycerol-3-phosphate acyltransferase epsilon

Proteins
Glycerol-3-phosphate dehydrogenase [NAD(+)], cytoplasmic (GPD1, P21695); 1-Acyl-sn-glycerol-3-phosphate acyltransferase epsilon (AGPAT5, Q9NUQ2); Phosphatidate cytidylyltransferase 2 (CDS2, O95674); CDP-diacylglycerol--glycerol-3-phosphate 3-phosphatidyltransferase, mitochondrial (PGS1, Q32NB8); Phosphatidylglycerophosphatase and protein-tyrosine phosphatase 1 (PTPMT1, Q8WUK0); Cardiolipin synthase (CRLS1, Q9UJA2); Glycerol-3-phosphate acyltransferase

Genes in the diagram
GPAM

Metabolites
CDP-DG(18:2(9Z,11Z)/a-25:0); Coenzyme A; Cytidine monophosphate; Cytidine triphosphate; Dihydroxyacetone phosphate; Glycerol 3-phosphate; Hydrogen Ion; Lauroyl-CoA; LysoPA(8:0/0:0); NAD; NADH; Octanoyl-CoA; PA(8:0/12:0); PG(16:0/16:0); Phosphate; Pyrophosphate; Water

Description
Cardiolipin (CL) is an important component of the inner mitochondrial membrane where it constitutes about 20% of the total lipid composition. It is essential for the optimal function of numerous enzymes that are involved in mitochondrial energy metabolism (Wikipedia). Cardiolipin biosynthesis occurs mainly in the mitochondria, but there also exists an alternative synthesis route for CDP-diacylglycerol that takes place in the endoplasmic reticulum. This second route may supplement this pathway. All membrane-localized enzymes are coloured dark green in the image. First, dihydroxyacetone phosphate (or glycerone phosphate) from glycolysis is used by the cytosolic enzyme glycerol-3-phosphate dehydrogenase [NAD(+)] to synthesize sn-glycerol 3-phosphate. Second, the mitochondrial outer membrane enzyme glycerol-3-phosphate acyltransferase esterifies an acyl-group to the sn-1 position of sn-glycerol 3-phosphate to form 1-acyl-sn-glycerol 3-phosphate (lysophosphatidic acid or LPA). Third, the enzyme 1-acyl-sn-glycerol-3-phosphate acyltransferase converts LPA into phosphatidic acid (PA or 1,2-diacyl-sn-glycerol 3-phosphate) by esterifying an acyl-group to the sn-2 position of the glycerol backbone. PA is then transferred to the inner mitochondrial membrane to continue cardiolipin synthesis. Fourth, magnesium-dependent phosphatidate cytidylyltransferase catalyzes the conversion of PA into CDP-diacylglycerol. Fifth, CDP-diacylglycerol--glycerol-3-phosphate 3-phosphatidyltransferase synthesizes phosphatidylglycerophosphate (PGP). Sixth, phosphatidylglycerophosphatase and protein-tyrosine phosphatase dephosphorylates PGP to form phosphatidylglycerol (PG). Last, cardiolipin synthase catalyzes the synthesis of cardiolipin by transferring a phosphatidyl group from a second CDP-diacylglycerol to PG. It requires a divalent metal cation cofactor.

References
PMID 16678169, PMID 21173190, PMID 22409430, PMID 18238778, PMID 24549054, PMID 7772607, PMID 14702039, PMID 17974005